Methionine and cysteine metabolism in Acinetobacter baumannii MSP4 16
Subsystem of AGORA2 Acinetobacter baumannii MSP4 16, a genome-scale metabolic model of Acinetobacter baumannii MSP4 16, version 2.01. It holds 22 reactions and 25 genes.

1. O-Acetyl-L-homoserine acetate-lyase, EC 2.5.1.49
   O-Acetyl-L-homoserine + Reduced thioredoxin + thiosulfate(2-) <=> Acetate + H+ + L-homocysteine + Sulfite + Oxidized thioredoxin  (cytosol)
   Genes: G347_RS32550 or G347_RS29105

2. cysteine synthase (Thiosulfate), EC 2.5.1.47
   O-Acetyl-L-serine + Reduced thioredoxin + thiosulfate(2-) <=> Acetate + L-cysteine + H+ + Sulfite + Oxidized thioredoxin  (cytosol)
   Genes: G347_RS21690

3. Cysteine Desulfhydrase, EC 4.4.1.1
   L-cysteine + H2O => Hydrogen sulfide + Ammonium + Pyruvate  (cytosol)
   Genes: G347_RS37375

4. O-acetylhomoserine (thiol)-lyase, EC 2.5.1.49
   O-Acetyl-L-homoserine + Hydrogen sulfide => Acetate + H+ + L-homocysteine  (cytosol)
   Genes: 1278070.3.1973.peg or 1278070.3.2655.peg

5. Adenosylhomocysteinase, EC 3.3.1.1
   S-Adenosyl-L-homocysteine + H2O <=> Adenosine + L-homocysteine  (cytosol)
   Genes: G347_RS35855

6. Cystathionine Beta-Synthase, EC 4.2.1.22
   L-homocysteine + L-serine => L-cystathionine + H2O  (cytosol)
   Genes: 1278070.3.408_7.peg or 1278070.3.459_5.peg

7. cystathionine b-lyase, EC 4.4.1.8
   L-cystathionine + H2O => L-homocysteine + Ammonium + Pyruvate  (cytosol)
   Genes: 1278070.3.3609_18.peg

8. homocysteine S-methyltransferase, EC 2.1.1.10
   S-Adenosyl-L-methionine + L-homocysteine => S-Adenosyl-L-homocysteine + H+ + L-methionine  (cytosol)
   Genes: 1278070.3.636.peg

9. Methyltransferase, EC 2.1.1.-
   5 Methyltetrahydropteroyltri L glutamate + S-Adenosyl-L-homocysteine + H+ <=> S-Adenosyl-L-methionine + Tetrahydropteroyltri L glutamate  (cytosol)
   Genes: G347_RS33805

10. S-adenosylhomocysteine nucleosidase reversible, EC 3.2.2.9
   S-Adenosyl-L-homocysteine + H2O <=> Adenine + S-Ribosyl-L-homocysteine  (cytosol)
   Genes: G347_RS31115 and G347_RS31115

11. Methionine Adenosyltransferase, EC 2.5.1.6
   ATP + H2O + L-methionine => S-Adenosyl-L-methionine + phosphate + Diphosphate  (cytosol)
   Genes: G347_RS28370

12. L-methionine-S-oxide reductase, reversible, EC 1.8.4.13, 1.8.4.14
   L-Methionine Sulfoxide + Reduced thioredoxin <=> H2O + L-methionine + Oxidized thioredoxin  (cytosol)
   Genes: G347_RS20915

13. Homocysteine Methyltransferase, EC 2.1.1.10
   L-homocysteine + S-Methyl-L-methionine => H+ + 2 L-methionine  (cytosol)
   Genes: G347_RS22540

14. Methionine Synthase, EC 2.1.1.13
   5-Methyltetrahydrofolate + L-homocysteine => H+ + L-methionine + 5,6,7,8-Tetrahydrofolate  (cytosol)
   Genes: 1278070.3.684.peg

15. 5 methyltetrahydropteroyltriglutamate homocysteine S methyltransferase, EC 2.1.1.14
   5 Methyltetrahydropteroyltri L glutamate + L-homocysteine => L-methionine + Tetrahydropteroyltri L glutamate  (cytosol)
   Genes: 1278070.3.2911_18.peg

16. cysteine synthase, EC 2.5.1.47
   O-Acetyl-L-serine + Hydrogen sulfide => Acetate + L-cysteine + H+  (cytosol)
   Genes: 1278070.3.408_7.peg or 1278070.3.459_5.peg

17. O-succinylhomoserine lyase (H2S), irreversible, EC 4.2.99.9
   Hydrogen sulfide + O-Succinyl-L-homoserine => H+ + L-homocysteine + Succinate  (cytosol)
   Genes: G347_RS32550 or G347_RS29105

18. homoserine O-succinyltransferase, EC 2.3.1.46
   L-homoserine + Succinyl-CoA => CoA + O-Succinyl-L-homoserine  (cytosol)
   Genes: 1278070.3.329.peg

19. RE3009C
   Phosphoadenosine phosphosulfate + Reduced thioredoxin => 2 H+ + adenosine 3,5-bismonophosphate(4-) + Sulfite + Oxidized thioredoxin  (cytosol)
   Genes: G347_RS26560 and G347_RS26560

20. Serine acetyltransferase (EC 2.3.1.30)
   Acetyl-CoA + L-serine => O-Acetyl-L-serine + CoA  (cytosol)
   Genes: 1278070.3.1025_1.peg or 1278070.3.2419_3.peg or 1278070.3.970_1.peg

21. 2-keto-4-methylthiobutyrate transamination, EC 2.6.1.5, 2.6.1.57
   2-keto-4-methylthiobutyrate + L-glutamate => 2-Oxoglutarate + L-methionine  (cytosol)
   Genes: G347_RS25340

22. L-Serine Ammonia-Lyase Ec:4.3.1.17
   L-serine => Ammonium + Pyruvate  (cytosol)
   Genes: G347_RS33445 and G347_RS33445

Genes: G347_RS33805, G347_RS35855, G347_RS31115, 1278070.3.1973.peg, 1278070.3.2655.peg, G347_RS32550, G347_RS29105, G347_RS37375, 1278070.3.408_7.peg, 1278070.3.459_5.peg, G347_RS21690, 1278070.3.3609_18.peg, 1278070.3.636.peg, G347_RS22540, 1278070.3.329.peg, G347_RS28370, 1278070.3.684.peg, G347_RS20915, 1278070.3.2911_18.peg, G347_RS26560, 1278070.3.1025_1.peg, 1278070.3.2419_3.peg, 1278070.3.970_1.peg, G347_RS25340, G347_RS33445